AGORA2 Proteus mirabilis HI4320: Vitamin A metabolism
Organism: Proteus mirabilis HI4320
5 reactions and 7 genes.
Reactions are grouped by the subsystem they have in other AGORA2 strains.

- beta-carotene + O2 => 2 All-trans-Retinal in the cytoplasm. Beta-Carotene Dioxygenase (EC 1.13.11.63, 1.14.99.36), encoded by PMI_RS00760 [WP_012367489.1]. Rhea 32890; KEGG R00032; MetaNetX MNXR96222.
- NAD+ + All-trans-Retinol <=> H+ + NADH + All-trans-Retinal in the cytoplasm. Retinol Dehydrogenase (All-Trans) (EC 1.1.1.1, 1.1.1.105), encoded by yiaY [WP_004244521.1] or PMI_RS13390 [WP_012368485.1] or PMI_RS13905 [WP_012368518.1] or yiaY [PMI_RS03235] or adhE [PMI_RS07195]. Rhea 21287; KEGG R02124; MetaNetX MNXR103439.
- All-trans-Retinol <=> 11-cis-retinol in the cytoplasm. Retinol Isomerase (11-Cis) (EC 5.2.1.7), encoded by tpiA [WP_004249716.1]. MetaNetX MNXR104002.
- Palmitoyl-CoA (n-C16:0CoA) + 11-cis-retinol <=> 11-Cis-Retinyl-Palmitate + CoA in the cytoplasm. Long-Chain-Alcohol O-Fatty-Acyltransferase (EC 2.3.1.75, 2.3.1.76, 2.3.1.135), encoded by pta [WP_004248391.1] or pta [PMI_RS08690]. KEGG R08381.
- Acyl coenzyme A + All-trans-Retinol <=> Retinyl Ester + CoA + H+ in the cytoplasm. Acyl-CoA:retinol O-acyltransferase, encoded by pta [PMI_RS08690] or pta [WP_004248391.1].

Genes: PMI_RS00760, pta, yiaY, PMI_RS13390, PMI_RS13905, adhE, tpiA